Cardiolipin Biosynthesis CL(i-13:0/i-20:0/18:2(9Z,11Z)/i-20:0) (SMP0059516, PW060455)

Organism: Homo sapiens
Category: Disease

Description
Cardiolipin (CL) is an important component of the inner mitochondrial membrane where it constitutes about 20% of the total lipid composition. It is essential for the optimal function of numerous enzymes that are involved in mitochondrial energy metabolism. (Wikipedia) Cardiolipin biosynthesis occurs mainly in the mitochondria, but there also exists an alternative synthesis route for CDP-diacylglycerol that takes place in the endoplasmic reticulum. This second route may supplement this pathway. All membrane-localized enzymes are coloured dark green in the image. First, dihydroxyacetone phosphate (or glycerone phosphate) from glycolysis is used by the cytosolic enzyme glycerol-3-phosphate dehydrogenase [NAD(+)] to synthesize sn-glycerol 3-phosphate. Second, the mitochondrial outer membrane enzyme glycerol-3-phosphate acyltransferase esterifies an acyl-group to the sn-1 position of sn-glycerol 3-phosphate to form 1-acyl-sn-glycerol 3-phosphate (lysophosphatidic acid or LPA). Third, the enzyme 1-acyl-sn-glycerol-3-phosphate acyltransferase converts LPA into phosphatidic acid (PA or 1,2-diacyl-sn-glycerol 3-phosphate) by esterifying an acyl-group to the sn-2 position of the glycerol backbone. PA is then transferred to the inner mitochondrial membrane to continue cardiolipin synthesis. Fourth, magnesium-dependent phosphatidate cytidylyltransferase catalyzes the conversion of PA into CDP-diacylglycerol. Fifth, CDP-diacylglycerol--glycerol-3-phosphate 3-phosphatidyltransferase synthesizes phosphatidylglycerophosphate (PGP). Sixth, phosphatidylglycerophosphatase and protein-tyrosine phosphatase dephosphorylates PGP to form phosphatidylglycerol (PG). Last, cardiolipin synthase catalyzes the synthesis of cardiolipin by transferring a phosphatidyl group from a second CDP-diacylglycerol to PG. It requires a divalent metal cation cofactor. Newly synthesized cardiolipins undergo remodeling, a process carried out by the enzyme tafazzin. A mutated tafazzin gene disrupts this post-synthetic remodeling and causes Barth syndrome (BTHS), an X-linked human disease (PMID: 16973164). BTHS patients seem to lack acyl specificity and consequently, many potential cardiolipin species can exist (PMID: 16226238).

Proteins
Phosphatidate cytidylyltransferase 2 (CDS2, O95674); Cardiolipin synthase (CRLS1, Q9UJA2); CDP-diacylglycerol--glycerol-3-phosphate 3-phosphatidyltransferase, mitochondrial (PGS1, Q32NB8); Glycerol-3-phosphate acyltransferase 1, mitochondrial (GPAM, Q9HCL2); Glycerol-3-phosphate dehydrogenase [NAD(+)], cytoplasmic (GPD1, P21695); Phosphatidylglycerophosphatase and protein-tyrosine phosphatase 1 (PTPMT1, Q8WUK0); 1-acyl-sn-glycerol-3-phosphate acyltransferase epsilon (AGPAT5, Q9NUQ2)

Metabolites
CDP-DG(18:2(9Z,11Z)/i-20:0); CDP-DG(i-13:0/i-20:0); CL(i-13:0/i-20:0/18:2(9Z,11Z)/i-20:0); Coenzyme A; Cytidine monophosphate; Cytidine triphosphate; Dihydroxyacetone phosphate; Glycerol 3-phosphate; Hydrogen Ion; Isoeicosanoyl-CoA; Isotridecanoyl-CoA; LPA(i-13:0/0:0); NAD; NADH; PA(i-13:0/i-20:0); PG(i-13:0/i-20:0); PGP(i-13:0/i-20:0); Phosphate; Pyrophosphate; Water

Steps
1. NADH + Dihydroxyacetone phosphate + Hydrogen Ion => NAD + Glycerol 3-phosphate; catalysed by Glycerol-3-phosphate dehydrogenase [NAD(+)], cytoplasmic (GPD1)
2. Isotridecanoyl-CoA + Glycerol 3-phosphate => Coenzyme A + LPA(i-13:0/0:0); catalysed by Glycerol-3-phosphate acyltransferase 1, mitochondrial (GPAM)
3. LPA(i-13:0/0:0) + Isoeicosanoyl-CoA => Coenzyme A + PA(i-13:0/i-20:0); catalysed by 1-acyl-sn-glycerol-3-phosphate acyltransferase epsilon (AGPAT5)
4. Cytidine triphosphate + PA(i-13:0/i-20:0) => CDP-DG(i-13:0/i-20:0) + Pyrophosphate; catalysed by Phosphatidate cytidylyltransferase 2 (CDS2); EC 2.7.7.41
5. CDP-DG(i-13:0/i-20:0) + Glycerol 3-phosphate => Cytidine monophosphate + PGP(i-13:0/i-20:0); catalysed by CDP-diacylglycerol--glycerol-3-phosphate 3-phosphatidyltransferase, mitochondrial (PGS1); EC 2.7.8.5
6. Water + PGP(i-13:0/i-20:0) => PG(i-13:0/i-20:0) + Phosphate; catalysed by Phosphatidylglycerophosphatase and protein-tyrosine phosphatase 1 (PTPMT1)
7. PG(i-13:0/i-20:0) + CDP-DG(18:2(9Z,11Z)/i-20:0) => Cytidine monophosphate + CL(i-13:0/i-20:0/18:2(9Z,11Z)/i-20:0); catalysed by Cardiolipin synthase (CRLS1)

Linked pathways
Glycolysis via Dihydroxyacetone phosphate

References
PMID 16678169, PMID 21173190, PMID 22409430, PMID 18238778, PMID 16460752, PMID 24549054, PMID 7772607, PMID 14702039, PMID 17974005